One subsystem of Lactobacillus jensenii 269-3 (Tjmoutinho/Lactobacillus), a genome-scale metabolic model of Lactobacillus jensenii: 3 reactions and 3 genes.
The model file names no subsystems; reactions are grouped by the subsystem or pathway that their identifiers have in BiGG, VMH, KEGG or MetaCyc, so a group may be only a fragment of its pathway.

1. L-cysteinylglycine dipeptidase, EC 3.4.11.1, 3.4.11.2, 3.4.11.23
   H2O + Cys-Gly <=> Glycine + L-Cysteine  (cytosol)
   Genes: 596325_._3_._peg_._580 or 596325_._3_._peg_._453

2. glutathione gamma-glutamylaminopeptidase, EC 2.3.2.2, 3.4.19.13
   L-Glutamate + Cys-Gly => H2O + GSH  (cytosol)

3. Thiosulfate:thiol sulfurtransferase, EC 2.8.1.3
   2 GSH + H2S2O3 <=> H+ + Sulfite + Oxidized glutathione + H2S  (cytosol)
   Genes: 596325_._3_._peg_._882

Subsystem: Glutathione metabolism